One subsystem of GCF_042847175.1 (pascalaldo/bigg_models_data), a genome-scale metabolic model of an organism or community that the file does not name: 3 reactions and 2 genes.
The model file names no subsystems; reactions are grouped by the subsystem or pathway that their identifiers have in BiGG, VMH, KEGG or MetaCyc, so a group may be only a fragment of its pathway.

- L-Aspartate + NAD+ -> 2 H+ + Iminoaspartate + NADH in the cytosol. L-aspartate oxidase (EC 1.4.1.21), encoded by CLOINNGCF_042847175_21500.
- L-Aspartate + NADP+ -> 2 H+ + Iminoaspartate + NADPH in the cytosol. L-aspartate oxidase (EC 1.4.1.21), encoded by CLOINNGCF_042847175_21500.
- H+ + Nicotinate + 5-Phospho-alpha-D-ribose 1-diphosphate <-> Nicotinate D-ribonucleotide + Diphosphate in the cytosol. NAPRTase (rev) (EC 2.4.2.11), encoded by CLOINNGCF_042847175_06485.

Genes: CLOINNGCF_042847175_21500, CLOINNGCF_042847175_06485

Subsystem: Nicotinate and nicotinamide metabolism